Amino acids and related molecules in an organism or community that the file does not name
Subsystem of SRR9275425.asm1 (Gibbons-Lab/2021_microbiome_course_data), a genome-scale metabolic model of an organism or community that the file does not name. It holds 16 reactions and 10 genes.
The model file names no subsystems; reactions are grouped by the subsystem or pathway that their identifiers have in BiGG, VMH, KEGG or MetaCyc, so a group may be only a fragment of its pathway.

- Acetyl-CoA + H2O + 2,3,4,5-Tetrahydrodipicolinate <-> N Acetyl L 2 amino 6 oxopimelate + CoA in the cytosol. Tetrahydrodipicolinate acetyltransferase (EC 2.3.1.-, 2.3.1.89), no gene assigned.
- N Acetyl L 2 amino 6 oxopimelate + L-Glutamate -> N6 Acetyl LL 2 6 diaminopimelate + 2-Oxoglutarate in the cytosol. Acetyl L L diaminopimelate aminotransferase, encoded by k141_64_21.
- N6 Acetyl LL 2 6 diaminopimelate + H2O <-> LL-2,6-Diaminoheptanedioate + Acetate in the cytosol. N6 acetyl LL 2 6 diaminoheptanedioate amidohydrolase, no gene assigned.
- (R)-2,3-Dihydroxy-3-methylpentanoate -> R 2 Oxo 3 methylpentanoate + H2O in the cytosol. Dihydroxy acid dehydratase  2 3 dihydroxy 3 methylpentanoate, encoded by k141_41_4.
- H2O + L-Isoleucine + NAD+ <-> R 2 Oxo 3 methylpentanoate + H+ + NADH + Ammonium in the cytosol. Isoleucine dehydrogenase (EC 1.4.1.20, 1.4.1.9), no gene assigned.
- L-Glutamine + 5-[(5-phospho-1-deoxyribulos-1-ylamino)methylideneamino]-1-(5-phosphoribosyl)imidazole-4-carboxamide -> 5-Amino-1-(5-Phospho-D-ribosyl)imidazole-4-carboxamide + D-erythro-1-(Imidazol-4-yl)glycerol 3-phosphate + L-Glutamate + H+ in the cytosol. Imidazole glycerol 3 phosphate synthase (EC 2.4.2.-, 4.1.3.-), encoded by k141_7_17 or (k141_21_8 and k141_7_17).
- D-erythro-1-(Imidazol-4-yl)glycerol 3-phosphate -> H2O + 3-(Imidazol-4-yl)-2-oxopropyl phosphate in the cytosol. Imidazoleglycerol phosphate dehydratase (EC 4.2.1.19), encoded by k141_21_6.
- N2-Acetyl-L-ornithine + L-Glutamate <-> N-Acetyl-L-glutamate + L Ornithine in the cytosol. Ornithine transacetylase (EC 2.3.1.35), encoded by k141_36_89.
- Carbamoyl phosphate + L Ornithine <-> L-Citrulline + H+ + Phosphate in the cytosol. Ornithine carbamoyltransferase (EC 2.1.3.3), encoded by k141_36_92.
- L Methionine S oxide + Reduced thioredoxin -> H2O + L-Methionine + Oxidized thioredoxin in the cytosol. L methionine S oxide reductase  trdrd (EC 1.8.4.13, 1.8.4.14), encoded by k141_27_2.
- Hydrogen peroxide + L-Methionine -> H2O + L methionine R oxide in the cytosol. L methionine R oxide  H2O2, encoded by k141_27_2.
- L methionine R oxide + Reduced thioredoxin -> H2O + L-Methionine + Oxidized thioredoxin in the cytosol. L methionine R oxide reductase  trdrd, encoded by k141_27_2.
- H2O + 1-(5-Phosphoribosyl)-AMP -> 1-(5-Phosphoribosyl)-5-[(5-phosphoribosylamino)methylideneamino]imidazole-4-carboxamide in the cytosol. Phosphoribosyl AMP cyclohydrolase (EC 3.5.4.19), encoded by k141_7_16.
- L-Cysteate + H+ -> CO2 + Taurine in the cytosol. Sulfinoalanine decarboxylase (EC 4.1.1.15, 4.1.1.29), no gene assigned.
- Methanethiol + O-Succinyl-L-homoserine -> H+ + L-Methionine + Succinate in the cytosol. O succinylhomoserine lyase  methanethiol (EC 4.2.99.9), encoded by k141_8_46.
- L-Cysteine + H2O -> Hydrogen sulfide + Ammonium + Pyruvate in the cytosol. Tryptophanase  L cysteine (EC 4.4.1.1, 4.4.1.28, 4.4.1.8), encoded by k141_8_46.

Genes: k141_64_21, k141_41_4, k141_7_17, k141_21_8, k141_21_6, k141_27_2, k141_36_92, k141_36_89, k141_7_16, k141_8_46